A KEGG organism pathway
Organism: Corynebacterium glutamicum ATCC 13032 (Kyowa Hakko) (Prokaryotes > Bacteria > Actinomycetota > Corynebacterium)
Derived from the reference map by orthology, which does not show that the pathway is active here.

Genes:
- Cgl0003: DNA polymerase III beta subunit [K02338; EC 2.7.7.7]
- Cgl0004: Recombinational DNA repair ATPase [K03629]
- Cgl0025: Predicted transcriptional regulator containing an HTH domain and an uncharacterized domain shared with the mammalian protein Schlafen [K03655; EC 5.6.2.4]
- Cgl0242: DNA polymerase III, gamma/tau subunits [K02343; EC 2.7.7.7]
- Cgl0244: Recombinational DNA repair protein [K06187]
- Cgl0247: DNA polymerase III epsilon subunit and related 3'-5' exonucleases [K02342; EC 2.7.7.7]
- Cgl0312: ATPase involved in DNA replication [K02341; EC 2.7.7.7]
- Cgl1243: Hypothetical protein [K02342; EC 2.7.7.7]
- Cgl1289: DNA polymerase III epsilon subunit and related 3'-5' exonucleases [K02342; EC 2.7.7.7]
- Cgl1326: RecG-like helicases [K03655; EC 5.6.2.4]
- Cgl1353: DNA polymerase I - 3'-5' exonuclease and polymerase domains [K02335; EC 2.7.7.7]
- Cgl1602: Primosomal protein N' (replication factor Y) - superfamily II helicase [K04066; EC 5.6.2.4]
- Cgl1660: Holliday junction resolvasome helicase subunit [K03551; EC 5.6.2.4]
- Cgl1661: Holliday junction resolvasome DNA-binding subunit [K03550]
- Cgl1662: Holliday junction resolvasome endonuclease subunit [K01159; EC 3.1.21.10]
- Cgl1737: Single-stranded DNA-specific exonuclease [K07462; EC 3.1.-.-]
- Cgl1863: Single-stranded DNA-binding protein [K03111]
- Cgl1955: RecA/RadA recombinase [K03553]
- Cgl2116: DNA polymerase III epsilon subunit and related 3'-5' exonucleases [K02342; EC 2.7.7.7]
- Cgl2130: DNA polymerase III alpha subunit [K02337; EC 2.7.7.7]
- Cgl2284: Recombinational DNA repair protein [K03584]
- Cgl2346: DNA polymerase III delta subunit [K02340; EC 2.7.7.7]
- Cgl2455: Single-stranded DNA-binding protein [K03111]
- Cgl2982: Single-stranded DNA-binding protein [K03111]

This pathway is Homologous recombination - Corynebacterium glutamicum ATCC 13032 (Kyowa Hakko).
KEGG pathway cgl03440
Class: Genetic Information Processing > Replication and repair

Homologous recombination (HR) is essential for the accurate repair of DNA double-strand breaks (DSBs), potentially lethal lesions. HR takes place in the late S-G2 phase of the cell cycle and involves the generation of a single-stranded region of DNA, followed by strand invasion, formation of a Holliday junction, DNA synthesis using the intact strand as a template, branch migration and resolution. It is investigated that RecA/Rad51 family proteins play a central role. The breast cancer susceptibility protein Brca2 and the RecQ helicase BLM (Bloom syndrome mutated) are tumor suppressors that maintain genome integrity, at least in part, through HR.
